allOutput (diCenzo-GC/S_meliloti_pSymA_swapping), a genome-scale metabolic model of an organism or community that the file does not name: subsystems with one or two reactions
The model file names no subsystems; reactions are grouped by the subsystem or pathway that their identifiers have in BiGG, VMH, KEGG or MetaCyc, so a group may be only a fragment of its pathway.

Taurine and hypotaurine metabolism
- H+ + ATP + Acetate ⇌ Acetylphosphate + ADP in the cytosol. ATP:acetate phosphotransferase (EC 2.7.2.1, 2.7.2.15), encoded by smb21184.
- H+ + Acetyl-CoA + Phosphate ⇌ Acetylphosphate + CoA in the cytosol. Acetyl-CoA:orthophosphate acetyltransferase (EC 2.3.1.8), encoded by smb21532.

Polycyclic aromatic hydrocarbon degradation
- 2 H+ + NADH + O2 + 1-Hydroxy-2-naphthoate → CO2 + H2O + NAD + 1,2-Naphthalenediol in the cytosol. rxn03906 (EC 1.14.13.1, 1.14.13.135), encoded by smc02116.

Butanoate metabolism
- NAD + D-Malate → CO2 + NADH + Pyruvate in the cytosol. Malate NAD oxidoreductase decarboxylating (EC 1.1.1.83), encoded by sma1846 and sma1846.
- H+ + ATP + CoA + Acetoacetate → PPi + AMP + Acetoacetyl-CoA in the cytosol. Acetoacetate:CoA ligase (AMP-forming) (EC 6.2.1.16), encoded by (smc00774 or sma0567) or ((smc00592 or smc02162 or smc00965 or smc00261)).

pentose phosphate pathway (oxidative branch) I
- NADP + D-glucose-6-phosphate ⇌ H+ + NADPH + 6-phospho-D-glucono-1-5-lactone in the cytosol. D-Glucose-6-phosphate:NADP+ 1-oxoreductase (EC 1.1.1.363, 1.1.1.49), encoded by smc03070.

superoxide radicals degradation
- 2 O2- → H2O2 + O2 in the cytosol. Superoxide:superoxide oxidoreductase (EC 1.15.1.1), encoded by smc00043 or smc02597.

trehalose biosynthesis I
- D-glucose-6-phosphate + UDP-glucose ⇌ Trehalose 6-phosphate + UDP in the cytosol. UDPglucose:D-glucose-6-phosphate 1-alpha-D-glucosyltransferase (EC 2.4.1.15), encoded by sma0233.

Aminobenzoate degradation
- H2O + 4-Nitrophenyl phosphate → H+ + Phosphate + PNP in the cytosol. 4-Nitrophenyl phosphate phosphohydrolase (EC 3.1.3.1, 3.1.3.2, 3.1.3.41), encoded by smc01907 or smc03108.

Selenocompound metabolism
- ATP + H2O + Selenide ⇌ 2 H+ + Phosphate + AMP + Selenophosphate in the cytosol. ATP:selenide, water phosphotransferase (EC 2.7.9.3), encoded by sma0028.

superpathway of chorismate metabolism
- H2O + GTP → H+ + Formate + 7,8-Dihydroneopterin 3'-triphosphate in the cytosol. GTP 7,8-8,9-dihydrolase (EC 3.5.4.16), encoded by smc01005.
- H+ + Farnesylfarnesylgeraniol + 1-4-Dihydroxy-2-naphthoate → CO2 + PPi + 2-Demethylmenaquinol 8 in the cytosol. 1,4-dihydroxy-2-naphthoate octaprenyltransferase (EC 2.5.1.74), encoded by unknown gene.

Dioxin degradation
- 2 H+ + NADH + O2 + SALC → CO2 + H2O + NAD + Catechol in the cytosol. salicylate,NADH:oxygen oxidoreductase (1-hydroxylating, (EC 1.14.13.1), encoded by smc02116.

Synthesis and degradation of ketone bodies
- HMG-CoA ⇌ Acetyl-CoA + Acetoacetate in the cytosol. (S)-3-Hydroxy-3-methylglutaryl-CoA acetoacetate-lyase (EC 4.1.3.4), encoded by smb21125.
- NAD + (R)-3-Hydroxybutanoate ⇌ H+ + NADH + Acetoacetate in the cytosol. 3 Hydroxybutanoate NAD oxidoreductase (EC 1.1.1.30), encoded by smb21010.

Biosynthesis of siderophore group nonribosomal peptides
- H2O + Isochorismate → Pyruvate + 2,3-Dihydroxy-2,3-dihydrobenzoate in the cytosol. Isochorismate pyruvate-hydrolase (EC 3.3.2.1), encoded by sma1724.

catechol degradation to beta-ketoadipate
- Muconolactone ⇌ H+ + cis,cis-Muconate in the cytosol. 2,5-Dihydro-5-oxofuran-2-acetate lyase (decyclizing) (EC 5.5.1.1), encoded by smc00459.

L-valine degradation I
- Methacrylyl-CoA + FADH2 → Isobutyryl-CoA + FAD in the cytosol. 2-Methylpropanoyl-CoA:(acceptor) 2,3-oxidoreductase (EC 1.3.8.-), encoded by smb20753.

superpathway of (Kdo)2-lipid A biosynthesis
- D-Arabinose5-phosphate ⇌ D-Ribulose5-phosphate in the cytosol. D-Arabinose-5-phosphate ketol-isomerase (EC 5.3.1.13), encoded by smc02268 or smb20830.

superpathway of phospholipid biosynthesis I (bacteria)
- Glycerol-3-phosphate + strcoa → CoA + 1-octadecanoyl-sn-glycerol 3-phosphate in the cytosol. stearoyl-glycerol-3-phosphate O-acyltransferase (EC 2.3.1.15), encoded by smc01362 and smc01784.

Tryptophan metabolism
- H2O + Indole-3-acetamide → NH3 + Indoleacetate in the cytosol. Indole-3-acetamide amidohydrolase (EC 3.5.1.4), encoded by sma1377.
- H+ + L-Tryptophan → CO2 + Tryptamine in the cytosol. L-Tryptophan decarboxy-lyase (EC 4.1.1.105, 4.1.1.28), encoded by smb21414.

ATP biosynthesis
- ADP [cytosol] + Phosphate [cytosol] + 4 H+ [extracellular space] ⇌ 3 H+ [cytosol] + ATP [cytosol] + H2O [cytosol]. ATP synthase (four protons for one ATP) (EC 3.6.3.14, 7.1.2.2), encoded by smc00870 and smc02498 and (smc00868 or smc00869) and smc00872 and smc02501 and smc02500 and smc02499 and smc00871 and smc02502.

long-chain fatty acid activation
- H+ + ATP + CoA + ocdca → PPi + AMP + strcoa in the cytosol. fatty-acid--CoA ligase (octadecanoate) (EC 6.2.1.3), encoded by smc00592 or smc02162 or smc00965 or smc00261.
- H+ + ATP + CoA + Myristic acid → PPi + AMP + Myristoyl-CoA in the cytosol. fatty-acid--CoA ligase (tetradecanoate) (EC 6.2.1.3), encoded by smc00592 or smc02162 or smc00965 or smc00261.

Butirosin and neomycin biosynthesis
- H+ + NADPH + FMN → NADP + FMNH2 in the cytosol. FMNH2:NADP+ oxidoreductase (EC 1.5.1.-, 1.5.1.29, 1.5.1.38), encoded by smb20573.
- H+ + NADH + FMN → NAD + FMNH2 in the cytosol. FMNH2:NAD+ oxidoreductase (EC 1.5.1.-, 1.5.1.29, 1.5.1.39), encoded by smb20573.

aerobic respiration I (cytochrome c)
- H+ + NADH + Ubiquinone-8 → NAD + Ubiquinol-8 in the cytosol. NADH dehydrogenase (ubiquinone-8 ) (EC 1.6.5.2, 1.6.5.3, 1.6.5.9), encoded by smc04452 or smb20861.

glycerol-3-phosphate to cytochrome bo oxidase electron transfer
- Glycerol-3-phosphate + Ubiquinone-8 → Glycerone-phosphate + Ubiquinol-8 in the cytosol. glycerol-3-phosphate dehydrogenase (ubiquinone-8) (EC 1.1.5.3, 1.1.99.5), encoded by smc02520.
- Glycerol-3-phosphate + 2-Demethylmenaquinone 8 → Glycerone-phosphate + 2-Demethylmenaquinol 8 in the cytosol. glycerol-3-phosphate dehydrogenase (demethylmenaquinone-8) (EC 1.1.5.3, 1.1.99.5), encoded by smc02520.

Cyanoamino acid metabolism
- L-Glutamate + L-3-Cyanoalanine ⇌ H2O + gamma-Glutamyl-beta-cyanoalanine in the cytosol. (5-Glutamyl)-peptide:amino-acid 5-glutamyltransferase (EC 2.3.2.2), encoded by smb20585.
- H2O + Formamide ⇌ Formate + NH3 in the cytosol. Formamide amidohydrolase (EC 3.5.1.49), encoded by smc04290.

Phosphonate and phosphinate metabolism
- Pyruvate + Ciliatine ⇌ L-Alanine + Phosphonoacetaldehyde in the cytosol. (2-Aminoethyl)phosphonate:pyruvate aminotransferase (EC 2.6.1.37), encoded by smb21537.
- H2O + Fosfonet ⇌ Acetate + Phosphate in the cytosol. Phosphonoacetate phosphonohydrolase (EC 3.11.1.2), encoded by smb21538.

L-lysine biosynthesis I
- L-Aspartate4-semialdehyde + Pyruvate → H+ + 2 H2O + Dihydrodipicolinate in the cytosol. L-Aspartate-4-semialdehyde hydro-lyase (adding pyruvate and (EC 4.2.1.52), encoded by sma0707 or smc02404 or smb20140 or smb21508 or smc03259.

superpathway of histidine, purine, and pyrimidine biosynthesis
- Ubiquinone-8 + S-Dihydroorotate → Ubiquinol-8 + Orotate in the cytosol. dihydoorotic acid dehydrogenase (quinone8) (EC 1.3.3.1, 1.3.5.2), encoded by smc02245.

choline-O-sulfate degradation
- H2O + Choline sulfate → H+ + Choline + Sulfate in the cytosol. Choline sulfate sulfohydrolase (EC 3.1.6.6), encoded by smc00127.

Carbon fixation pathways in prokaryotes
- Fumarate + FADH2 ⇌ Succinate + FAD in the cytosol. Succinate:(acceptor) oxidoreductase (EC 1.3.99.1), encoded by smc02466 and smc02465 and smc02464 and smc02463.

(aminomethyl)phosphonate degradation
- H2O + PPi → 2 H+ + 2 Phosphate in the cytosol. Pyrophosphate phosphohydrolase (EC 3.6.1.1), encoded by smc03239.
- H2O [cytosol] + PPi [cytosol] → H+ [cytosol] + 2 Phosphate [cytosol] + H+ [extracellular space]. pyrophosphate-energized proton pump (EC 3.6.1.1), encoded by smc01780.

aminopropanol phosphate biosynthesis II
- H+ + L-2-Amino-acetoacetate → CO2 + Aminoacetone in the cytosol. L-2-amino-3-oxobutanoate decarboxylation (spontaneous), spontaneous (no gene).

Tropane, piperidine and pyridine alkaloid biosynthesis
- 2-Aminoadipate 6-semialdehyde → H+ + H2O + delta1-Piperideine-6-L-carboxylate in the cytosol. 2-Aminoadipate 6-semialdehyde (EC 1.4.1.18), spontaneous (no gene).

Lipid A-core biosynthesis (E. coli K-12)
- kdo2-lipid a + ADP-L-glycero-D-manno-heptose → ADP + heptosyl-kdo2-lipidA in the cytosol. heptosyltransferase I (LPS core synthesis) (EC 2.4.-.-), encoded by unknown gene.
- ADP-L-glycero-D-manno-heptose + heptosyl-kdo2-lipidA → ADP + heptosyl-heptosyl-kdo2-lipidA in the cytosol. heptosyltransferase II (LPS core synthesis) (EC 2.-.-.-), encoded by unknown gene.

molybdenum cofactor biosynthesis
- ATP [cytosol] + H2O [cytosol] + Molybdate [extracellular space] → H+ [cytosol] + ADP [cytosol] + Phosphate [cytosol] + Molybdate [cytosol]. Molybdate ABC transport (EC 3.6.3.29, 3.A.1.8.-), encoded by smc03196 and smc03197 and smc03198.

superpathway of fatty acid biosynthesis II (plant)
- H+ + NADH + (2E)-Hexadecenoyl-[acp] → NAD + Palmitoyl-ACP in the cytosol. enoyl-[acyl-carrier-protein] reductase (NADH) (n-C16:0) (EC 1.3.1.9), encoded by smc00005 and smc00326.
- H2O + Palmitoyl-ACP → H+ + ACP + Palmitate in the cytosol. fatty-acyl-ACP hydrolase (EC 3.1.2.14), encoded by smc02273.

superpathway of trimethylamine degradation
- ATP + L-Glutamate + Methanamine ⇌ H+ + ADP + Phosphate + N5-Methyl-L-glutamine in the cytosol. L-Glutamate:methylamine ligase (ADP-forming) (EC 6.3.4.12), encoded by smc02613.

succinoglycan biosynthesis
- Undecaprenylphosphate + UDP-galactose ⇌ UMP + alpha-D-Galactosyl-diphosphoundecaprenol in the cytosol. UDP galactose:undecaprenyl-phosphate galactose phosphotransferase (EC 2.7.8.6), encoded by smb20946.